# Cardiolipin Biosynthesis CL(20:4(5Z,8Z,11Z,14Z)/16:0/22:5(4Z,7Z,10Z,13Z,16Z)/22:5(4Z,7Z,10Z,13Z,16Z)) (SMP0095059, PW096080)

Organism: Rattus norvegicus
Category: Metabolic

## Summary
Cardiolipin (CL) is an important component of the inner mitochondrial membrane where it constitutes about 20% of the total lipid composition. It is essential for the optimal function of numerous enzymes that are involved in mitochondrial energy metabolism (Wikipedia). Cardiolipin biosynthesis occurs mainly in the mitochondria, but there also exists an alternative synthesis route for CDP-diacylglycerol that takes place in the endoplasmic reticulum. This second route may supplement this pathway. All membrane-localized enzymes are coloured dark green in the image. First, dihydroxyacetone phosphate (or glycerone phosphate) from glycolysis is used by the cytosolic enzyme glycerol-3-phosphate dehydrogenase [NAD(+)] to synthesize sn-glycerol 3-phosphate. Second, the mitochondrial outer membrane enzyme glycerol-3-phosphate acyltransferase esterifies an acyl-group to the sn-1 position of sn-glycerol 3-phosphate to form 1-acyl-sn-glycerol 3-phosphate (lysophosphatidic acid or LPA). Third, the enzyme 1-acyl-sn-glycerol-3-phosphate acyltransferase converts LPA into phosphatidic acid (PA or 1,2-diacyl-sn-glycerol 3-phosphate) by esterifying an acyl-group to the sn-2 position of the glycerol backbone. PA is then transferred to the inner mitochondrial membrane to continue cardiolipin synthesis. Fourth, magnesium-dependent phosphatidate cytidylyltransferase catalyzes the conversion of PA into CDP-diacylglycerol. Fifth, CDP-diacylglycerol--glycerol-3-phosphate 3-phosphatidyltransferase synthesizes phosphatidylglycerophosphate (PGP). Sixth, phosphatidylglycerophosphatase and protein-tyrosine phosphatase dephosphorylates PGP to form phosphatidylglycerol (PG). Last, cardiolipin synthase catalyzes the synthesis of cardiolipin by transferring a phosphatidyl group from a second CDP-diacylglycerol to PG. It requires a divalent metal cation cofactor.

## Proteins
Phosphatidate cytidylyltransferase (Cds2, G3V8W2); Phosphatidylglycerophosphatase and protein-tyrosine phosphatase 1 (Ptpmt1, G3V7B6); CDP-diacylglycerol--glycerol-3-phosphate 3-phosphatidyltransferase (Pgs1, D4A5W8); Cardiolipin synthase (CMP-forming) (Crls1, Q5U2V5); Glycerol-3-phosphate dehydrogenase [NAD(+)] (Gpd1l, D3ZAP9); Glycerol-3-phosphate acyltransferase 2, mitochondrial (Gpat2, D3ZI76); 1-acylglycerol-3-phosphate O-acyltransferase 1

## Metabolites
Arachidonyl-CoA; CDP-DG(20:4(5Z,8Z,11Z,14Z)/16:0); CDP-DG(22:5(4Z,7Z,10Z,13Z,16Z)/22:5(4Z,7Z,10Z,13Z,16Z)); CL(20:4(5Z,8Z,11Z,14Z)/16:0/22:5(4Z,7Z,10Z,13Z,16Z)/22:5(4Z,7Z,10Z,13Z,16Z)); Coenzyme A; Cytidine monophosphate; Cytidine triphosphate; Dihydroxyacetone phosphate; Glycerol 3-phosphate; Hydrogen Ion; LPA(20:4(5Z,8Z,11Z,14Z)/0:0); NAD; NADH; PA(20:4(5Z,8Z,11Z,14Z)/16:0); PG(20:4(5Z,8Z,11Z,14Z)/16:0); PGP(20:4(5Z,8Z,11Z,14Z)/16:0); Palmityl-CoA; Phosphate; Pyrophosphate; Water

## Steps
1. NADH + Dihydroxyacetone phosphate + Hydrogen Ion => NAD + Glycerol 3-phosphate; catalysed by Glycerol-3-phosphate dehydrogenase [NAD(+)], cytoplasmic (Gpd1l)
2. Arachidonyl-CoA + Glycerol 3-phosphate => Coenzyme A + LPA(20:4(5Z,8Z,11Z,14Z)/0:0); catalysed by Glycerol-3-phosphate acyltransferase 2, mitochondrial (Gpat2)
3. LPA(20:4(5Z,8Z,11Z,14Z)/0:0) + Palmityl-CoA => Coenzyme A + PA(20:4(5Z,8Z,11Z,14Z)/16:0); catalysed by 1-acylglycerol-3-phosphate O-acyltransferase 1
4. Transport: PA(20:4(5Z,8Z,11Z,14Z)/16:0) [Mitochondrial Outer Membrane] => PA(20:4(5Z,8Z,11Z,14Z)/16:0) [Mitochondrial Inner Membrane]
5. Cytidine triphosphate + PA(20:4(5Z,8Z,11Z,14Z)/16:0) => Pyrophosphate + CDP-DG(20:4(5Z,8Z,11Z,14Z)/16:0); catalysed by Phosphatidate cytidylyltransferase (Cds2); EC 2.7.7.41
6. Glycerol 3-phosphate + CDP-DG(20:4(5Z,8Z,11Z,14Z)/16:0) => Cytidine monophosphate + PGP(20:4(5Z,8Z,11Z,14Z)/16:0); catalysed by CDP-diacylglycerol--glycerol-3-phosphate 3-phosphatidyltransferase (Pgs1); EC 2.7.8.5
7. Water + PGP(20:4(5Z,8Z,11Z,14Z)/16:0) => PG(20:4(5Z,8Z,11Z,14Z)/16:0) + Phosphate; catalysed by Phosphatidylglycerophosphatase and protein-tyrosine phosphatase 1 (Ptpmt1)
8. PG(20:4(5Z,8Z,11Z,14Z)/16:0) + CDP-DG(22:5(4Z,7Z,10Z,13Z,16Z)/22:5(4Z,7Z,10Z,13Z,16Z)) => Cytidine monophosphate + CL(20:4(5Z,8Z,11Z,14Z)/16:0/22:5(4Z,7Z,10Z,13Z,16Z)/22:5(4Z,7Z,10Z,13Z,16Z)); catalysed by Cardiolipin synthase (CMP-forming) (Crls1)

## Linked pathways
Glycolysis via Dihydroxyacetone phosphate